Cardiolipin Biosynthesis CL(10:0/12:0/i-22:0/i-24:0) (SMP0176955, PW178647)

Organism: Homo sapiens
Category: Metabolite Pathway / Metabolic

Summary
Cardiolipin (CL) is an important component of the inner mitochondrial membrane where it constitutes about 20% of the total lipid composition. It is essential for the optimal function of numerous enzymes that are involved in mitochondrial energy metabolism (Wikipedia). Cardiolipin biosynthesis occurs mainly in the mitochondria, but there also exists an alternative synthesis route for CDP-diacylglycerol that takes place in the endoplasmic reticulum. This second route may supplement this pathway. All membrane-localized enzymes are coloured dark green in the image. First, dihydroxyacetone phosphate (or glycerone phosphate) from glycolysis is used by the cytosolic enzyme glycerol-3-phosphate dehydrogenase [NAD(+)] to synthesize sn-glycerol 3-phosphate. Second, the mitochondrial outer membrane enzyme glycerol-3-phosphate acyltransferase esterifies an acyl-group to the sn-1 position of sn-glycerol 3-phosphate to form 1-acyl-sn-glycerol 3-phosphate (lysophosphatidic acid or LPA). Third, the enzyme 1-acyl-sn-glycerol-3-phosphate acyltransferase converts LPA into phosphatidic acid (PA or 1,2-diacyl-sn-glycerol 3-phosphate) by esterifying an acyl-group to the sn-2 position of the glycerol backbone. PA is then transferred to the inner mitochondrial membrane to continue cardiolipin synthesis. Fourth, magnesium-dependent phosphatidate cytidylyltransferase catalyzes the conversion of PA into CDP-diacylglycerol. Fifth, CDP-diacylglycerol--glycerol-3-phosphate 3-phosphatidyltransferase synthesizes phosphatidylglycerophosphate (PGP). Sixth, phosphatidylglycerophosphatase and protein-tyrosine phosphatase dephosphorylates PGP to form phosphatidylglycerol (PG). Last, cardiolipin synthase catalyzes the synthesis of cardiolipin by transferring a phosphatidyl group from a second CDP-diacylglycerol to PG. It requires a divalent metal cation cofactor.

Reactions among these elements
1. Dihydroxyacetone phosphate + NADH => Glycerol 3-phosphate + NAD; catalysed by Glycerol-3-phosphate dehydrogenase [NAD(+)], cytoplasmic (GPD1)
2. Decanoyl-CoA + Glycerol 3-phosphate => Coenzyme A + LysoPA(10:0/0:0); catalysed by Glycerol-3-phosphate acyltransferase (GPAM), glycerol-3-phosphate acyltransferase
3. LysoPA(10:0/0:0) + Lauroyl-CoA => Coenzyme A + PA(10:0/12:0); catalysed by 1-Acyl-sn-glycerol-3-phosphate acyltransferase epsilon

Proteins
Glycerol-3-phosphate dehydrogenase [NAD(+)], cytoplasmic (GPD1, P21695); 1-Acyl-sn-glycerol-3-phosphate acyltransferase epsilon (AGPAT5, Q9NUQ2); Phosphatidate cytidylyltransferase 2 (CDS2, O95674); CDP-diacylglycerol--glycerol-3-phosphate 3-phosphatidyltransferase, mitochondrial (PGS1, Q32NB8); Phosphatidylglycerophosphatase and protein-tyrosine phosphatase 1 (PTPMT1, Q8WUK0); Cardiolipin synthase (CRLS1, Q9UJA2); Glycerol-3-phosphate acyltransferase

Genes in the diagram
GPAM

Metabolites
CDP-DG(10:0/12:0); CDP-DG(i-22:0/i-24:0); Coenzyme A; Cytidine monophosphate; Cytidine triphosphate; Decanoyl-CoA; Dihydroxyacetone phosphate; Glycerol 3-phosphate; Hydrogen Ion; Lauroyl-CoA; LysoPA(10:0/0:0); NAD; NADH; PA(10:0/12:0); PG(16:0/16:0); PGP(10:0/12:0); Phosphate; Pyrophosphate; Water

References
PMID 16678169, PMID 21173190, PMID 22409430, PMID 16460752, PMID 24549054, PMID 7772607, PMID 14702039, PMID 17974005